# Metabolic pathways - Mycolicibacterium chitae (part 6 of 10)
KEGG pathway mcht01100
Organism: Mycolicibacterium chitae (Prokaryotes > Bacteria > Actinomycetota > Mycolicibacterium)
Derived from the reference map by orthology, which does not show that the pathway is active here.

Molybdenum cofactor biosynthesis, GTP => molybdenum cofactor (module M00880, partly present)
1) GTP <=> (8S)-3',8-Cyclo-7,8-dihydroguanosine 5'-triphosphate. GTP + S-Adenosyl-L-methionine + Reduced acceptor <=> (8S)-3',8-Cyclo-7,8-dihydroguanosine 5'-triphosphate + 5'-Deoxyadenosine + L-Methionine + Acceptor (R09394, EC 4.1.99.22). Catalysed by GTP 3',8-cyclase: moaA (MCHIJ_22360).
2) (8S)-3',8-Cyclo-7,8-dihydroguanosine 5'-triphosphate <=> Precursor Z. (8S)-3',8-Cyclo-7,8-dihydroguanosine 5'-triphosphate + H2O <=> Precursor Z + Diphosphate (R11372, EC 4.6.1.17). Catalysed by cyclic pyranopterin monophosphate synthase: moaC2 (MCHIJ_22310).
3) Precursor Z <=> Molybdopterin. Precursor Z + 2 Thiocarboxy-[sulfur-carrier protein] <=> Molybdopterin + 2 Sulfur-carrier protein (R09395, EC 2.8.1.12). Catalysed by molybdopterin synthase catalytic subunit: moaE (MCHIJ_22330).
4) Molybdopterin <=> Adenylated molybdopterin. Reaction R09726. No gene is listed for this step.
5) Adenylated molybdopterin <=> Molybdoenzyme molybdenum cofactor. Adenylated molybdopterin + Molybdate <=> Molybdoenzyme molybdenum cofactor + AMP + H2O (R09735, EC 2.10.1.1). Catalysed by molybdopterin molybdotransferase: MCHIJ_04210, MCHIJ_23770.

Phenylalanine biosynthesis, chorismate => phenylpyruvate => phenylalanine (module M00024, partly present)
1) Chorismate <=> Prephenate (R01715, EC 5.4.99.5). Catalysed by chorismate mutase: MCHIJ_23360.
2) Prephenate <=> Phenylpyruvate. Prephenate <=> Phenylpyruvate + H2O + CO2 (R01373, EC 4.2.1.51). Catalysed by prephenate dehydratase: pheA (MCHIJ_16320).
3) Phenylpyruvate <=> L-Phenylalanine. L-Phenylalanine + 2-Oxoglutarate <=> Phenylpyruvate + L-Glutamate (R00694, EC 2.6.1.9). Catalysed by histidinol-phosphate aminotransferase: pat, hisC.

Tyrosine biosynthesis, chorismate => HPP => tyrosine (module M00025, partly present)
1) Chorismate <=> Prephenate. Reaction R01715 (MCHIJ_23360), as in step 1 of module M00024.
2) Prephenate <=> 3-(4-Hydroxyphenyl)pyruvate. Prephenate + NAD+ <=> 3-(4-Hydroxyphenyl)pyruvate + CO2 + NADH + H+ (R01728, EC 1.3.1.12). Catalysed by prephenate dehydrogenase: tyrA (MCHIJ_17260).
3) 3-(4-Hydroxyphenyl)pyruvate <=> L-Tyrosine. L-Tyrosine + 2-Oxoglutarate <=> 3-(4-Hydroxyphenyl)pyruvate + L-Glutamate (R00734, EC 2.6.1.9). Catalysed by histidinol-phosphate aminotransferase: pat, hisC.

C10-C20 isoprenoid biosynthesis, bacteria (module M00364, partly present)
1) Dimethylallyl diphosphate + Isopentenyl diphosphate <=> Geranyl diphosphate. Dimethylallyl diphosphate + Isopentenyl diphosphate <=> Diphosphate + Geranyl diphosphate (R01658, EC 2.5.1.1). Catalysed by geranylgeranyl diphosphate synthase, type I: MCHIJ_05110, MCHIJ_34580; geranylgeranyl diphosphate synthase, type II: MCHIJ_00460.
2) Geranyl diphosphate + Isopentenyl diphosphate <=> trans,trans-Farnesyl diphosphate. Geranyl diphosphate + Isopentenyl diphosphate <=> Diphosphate + trans,trans-Farnesyl diphosphate (R02003, EC 2.5.1.10). Catalysed by geranylgeranyl diphosphate synthase, type I: MCHIJ_05110, MCHIJ_34580; geranylgeranyl diphosphate synthase, type II: MCHIJ_00460.
3) trans,trans-Farnesyl diphosphate + Isopentenyl diphosphate <=> Geranylgeranyl diphosphate. trans,trans-Farnesyl diphosphate + Isopentenyl diphosphate <=> Diphosphate + Geranylgeranyl diphosphate (R02061, EC 2.5.1.29). Catalysed by geranylgeranyl diphosphate synthase, type I: MCHIJ_05110, MCHIJ_34580; geranylgeranyl diphosphate synthase, type II: MCHIJ_00460.

C1-unit interconversion, prokaryotes (module M00140, partly present)
1) Tetrahydrofolate <=> 5,10-Methylenetetrahydrofolate. 5,10-Methylenetetrahydrofolate + Glycine + H2O <=> Tetrahydrofolate + L-Serine (R00945, EC 2.1.2.1). Catalysed by glycine hydroxymethyltransferase: glyA (MCHIJ_25280).
2) 5,10-Methylenetetrahydrofolate <=> 5,10-Methenyltetrahydrofolate. 5,10-Methylenetetrahydrofolate + NADP+ <=> 5,10-Methenyltetrahydrofolate + NADPH (R01220, EC 1.5.1.5). Catalysed by methylenetetrahydrofolate dehydrogenase (NADP+) / methenyltetrahydrofolate cyclohydrolase: folD (MCHIJ_51660).
3) 5,10-Methenyltetrahydrofolate <=> 10-Formyltetrahydrofolate. 5,10-Methenyltetrahydrofolate + H2O <=> 10-Formyltetrahydrofolate + H+ (R01655, EC 3.5.4.9). Catalysed by methylenetetrahydrofolate dehydrogenase (NADP+) / methenyltetrahydrofolate cyclohydrolase: folD.
4) 10-Formyltetrahydrofolate <=> Tetrahydrofolate. Reaction R00943. No gene is listed for this step.

Isoleucine biosynthesis, pyruvate => 2-oxobutanoate (module M00535, partly present)
1) Pyruvate <=> (R)-2-Methylmalate. Reaction R07399. No gene is listed for this step.
2) (R)-2-Methylmalate <=> 2-Methylmaleate. (R)-2-Methylmalate <=> 2-Methylmaleate + H2O (R03896, EC 4.2.1.35). Catalysed by 3-isopropylmalate/(R)-2-methylmalate dehydratase large subunit: leuC; 3-isopropylmalate/(R)-2-methylmalate dehydratase small subunit: leuD.
3) 2-Methylmaleate <=> D-erythro-3-Methylmalate. 2-Methylmaleate + H2O <=> D-erythro-3-Methylmalate (R03898, EC 4.2.1.35). Catalysed by 3-isopropylmalate/(R)-2-methylmalate dehydratase large subunit: leuC; 3-isopropylmalate/(R)-2-methylmalate dehydratase small subunit: leuD.
4) D-erythro-3-Methylmalate <=> 2-Oxobutanoate. 2-Oxobutanoate + CO2 + NADH + H+ <=> D-erythro-3-Methylmalate + NAD+ (R00994, EC 1.1.1.85). Catalysed by 3-isopropylmalate dehydrogenase: leuB.

Catechol ortho-cleavage, catechol => 3-oxoadipate (module M00568, partly present)
1) Catechol <=> cis,cis-Muconate. Catechol + Oxygen <=> cis,cis-Muconate (R00817, EC 1.13.11.1). Catalysed by catechol 1,2-dioxygenase: catA_2 (MCHIJ_49610).
2) cis,cis-Muconate <=> (S)-5-Oxo-2,5-dihydrofuran-2-acetate. Reaction R06989. No gene is listed for this step.
3) (S)-5-Oxo-2,5-dihydrofuran-2-acetate <=> 2-Oxo-2,3-dihydrofuran-5-acetate (R06990, EC 5.3.3.4). Catalysed by muconolactone D-isomerase: MCHIJ_49600.
4) 2-Oxo-2,3-dihydrofuran-5-acetate <=> 3-Oxoadipate. 2-Oxo-2,3-dihydrofuran-5-acetate + H2O <=> 3-Oxoadipate (R02991, EC 3.1.1.24). Catalysed by 3-oxoadipate enol-lactonase: MCHIJ_22640, pcaD (MCHIJ_49710).

Guanine ribonucleotide degradation, GMP => Urate (module M00959, partly present)
1) GMP <=> Guanosine. GMP + H2O <=> Guanosine + Orthophosphate (R01227, EC 3.1.3.5). Catalysed by 5'-nucleotidase: MCHIJ_08130; 5'/3'-nucleotidase: surE.
2) Guanosine <=> Guanine. Guanosine + Orthophosphate <=> Guanine + alpha-D-Ribose 1-phosphate (R02147, EC 2.4.2.1). Catalysed by purine-nucleoside phosphorylase: punA; purine-nucleoside/S-methyl-5'-thioadenosine phosphorylase / adenosine deaminase: MCHIJ_34750.
3) Guanine <=> Xanthine. Reaction R01676. No gene is listed for this step.
4) Xanthine <=> Urate. Reaction R02103 (MCHIJ_32540, MCHIJ_32550, MCHIJ_32560), as in step 7 of module M00958.

Thiamine salvage pathway, HMP/HET => TMP (module M00899, partly present)
1) 5-(2-Hydroxyethyl)-4-methylthiazole <=> 4-Methyl-5-(2-phosphooxyethyl)thiazole. Reaction R04448. No gene is listed for this step.
2) New starting compound: 4-Amino-5-hydroxymethyl-2-methylpyrimidine <=> 4-Amino-2-methyl-5-(phosphooxymethyl)pyrimidine. ATP + 4-Amino-5-hydroxymethyl-2-methylpyrimidine <=> ADP + 4-Amino-2-methyl-5-(phosphooxymethyl)pyrimidine (R03471, EC 2.7.1.49). Catalysed by hydroxymethylpyrimidine/phosphomethylpyrimidine kinase: thiD.
3) 4-Amino-2-methyl-5-(phosphooxymethyl)pyrimidine <=> 4-Amino-5-hydroxymethyl-2-methylpyrimidine diphosphate. Reaction R04509 (thiD), as in step 7 of module M00895.
4) 4-Amino-5-hydroxymethyl-2-methylpyrimidine diphosphate + 4-Methyl-5-(2-phosphooxyethyl)thiazole <=> Thiamin monophosphate. 4-Amino-5-hydroxymethyl-2-methylpyrimidine diphosphate + 4-Methyl-5-(2-phosphooxyethyl)thiazole <=> Diphosphate + Thiamin monophosphate (R03223, EC 2.5.1.3). Catalysed by thiamine-phosphate pyrophosphorylase: thiE.

Polyamine biosynthesis, arginine => agmatine => putrescine => spermidine (module M00133, partly present)
1) L-Arginine <=> Agmatine. L-Arginine <=> Agmatine + CO2 (R00566, EC 4.1.1.19). Catalysed by arginine decarboxylase: MCHIJ_09900.
2) Agmatine <=> Putrescine. Reaction R01157. No gene is listed for this step.
3) New starting compound: S-Adenosyl-L-methionine <=> S-Adenosylmethioninamine. Reaction R00178. No gene is listed for this step.
4) S-Adenosylmethioninamine + Putrescine <=> Spermidine. S-Adenosylmethioninamine + Putrescine <=> 5'-Methylthioadenosine + Spermidine (R01920, EC 2.5.1.16). Catalysed by spermidine synthase: speE (MCHIJ_38940).

GABA biosynthesis, eukaryotes, putrescine => GABA (module M00135, partly present)
1) Putrescine <=> N-Acetylputrescine. Reaction R01156. No gene is listed for this step.
2) N-Acetylputrescine <=> N4-Acetylaminobutanal. N-Acetylputrescine + H2O + Oxygen <=> N4-Acetylaminobutanal + Ammonia + Hydrogen peroxide (R04025, EC 1.4.3.4). Catalysed by monoamine oxidase: MCHIJ_17420, MCHIJ_48470.
3) N4-Acetylaminobutanal <=> 4-Acetamidobutanoate. N4-Acetylaminobutanal + NAD+ + H2O <=> 4-Acetamidobutanoate + NADH + H+ (R05050, EC 1.2.1.3). Catalysed by aldehyde dehydrogenase (NAD+): MCHIJ_07060, MCHIJ_08290, MCHIJ_10580, MCHIJ_11470, MCHIJ_13890, MCHIJ_20770, MCHIJ_21110, MCHIJ_29100, MCHIJ_37270, MCHIJ_37890, MCHIJ_41190, MCHIJ_50540, MCHIJ_50760, MCHIJ_50770.
4) 4-Acetamidobutanoate <=> 4-Aminobutanoate. Reaction R01987. No gene is listed for this step.

Glycogen degradation, glycogen => glucose-6P (module M00855, partly present)
1) Starch <=> D-Glucose 1-phosphate. Starch + Orthophosphate <=> Amylose + D-Glucose 1-phosphate (R02111, EC 2.4.1.1). Catalysed by glycogen phosphorylase: glgP (MCHIJ_28260); 4-alpha-glucanotransferase: malQ (MCHIJ_37340).
2) D-Glucose 1-phosphate <=> D-Glucose 6-phosphate (R08639, EC 5.4.2.2). Catalysed by phosphoglucomutase: pgm.

Grixazone biosynthesis, aspartate 4-semialdehyde => grixazone B (module M00905, partly present)
1) L-Aspartate 4-semialdehyde <=> 2-Amino-4,5-dihydroxy-6-oxo-7-(phosphooxy)heptanoate. 2-Amino-4,5-dihydroxy-6-oxo-7-(phosphooxy)heptanoate <=> Glycerone phosphate + L-Aspartate 4-semialdehyde (R10673, EC 4.1.2.56). Catalysed by 2-amino-4,5-dihydroxy-6-oxo-7-(phosphooxy)heptanoate synthase: MCHIJ_41750.
2) 2-Amino-4,5-dihydroxy-6-oxo-7-(phosphooxy)heptanoate <=> 3-Amino-4-hydroxybenzoate. 2-Amino-4,5-dihydroxy-6-oxo-7-(phosphooxy)heptanoate <=> 3-Amino-4-hydroxybenzoate + Orthophosphate + 2 H2O (R10469, EC 4.1.99.20). Catalysed by 3-amino-4-hydroxybenzoic acid synthase: MCHIJ_41760, MCHIJ_41820.
3) 3-Amino-4-hydroxybenzoate <=> Grixazone B. Reaction R10720. No gene is listed for this step.

Further reactions
  Obtusifoliol <=> 4alpha-Methyl-5alpha-ergosta-8,14,24(28)-trien-3beta-ol. Obtusifoliol + 3 [Reduced NADPH---hemoprotein reductase] + 3 Oxygen <=> 4alpha-Methyl-5alpha-ergosta-8,14,24(28)-trien-3beta-ol + Formate + 3 [Oxidized NADPH---hemoprotein reductase] + 4 H2O (R05731, EC 1.14.14.154). Catalysed by sterol 14alpha-demethylase: MCHIJ_20730.
  3-Hydroxypropionyl-CoA <=> Propenoyl-CoA. 3-Hydroxypropionyl-CoA <=> Propenoyl-CoA + H2O (R03045, EC 4.2.1.17). Catalysed by enoyl-CoA hydratase: echA5, echA3, echA1, MCHIJ_10480, MCHIJ_17010, MCHIJ_19620, MCHIJ_20150, MCHIJ_20370, MCHIJ_20990, MCHIJ_22830, echA7, echA8, MCHIJ_25070, MCHIJ_25910, MCHIJ_28560, MCHIJ_30330, MCHIJ_41140, MCHIJ_42380, MCHIJ_44620, echA17, MCHIJ_48390; 3-hydroxyacyl-CoA dehydrogenase / enoyl-CoA hydratase / 3-hydroxybutyryl-CoA epimerase: MCHIJ_02140, MCHIJ_22220, MCHIJ_36510, MCHIJ_37010.
  Lanosterol <=> 4,4-Dimethyl-5alpha-cholesta-8,14,24-trien-3beta-ol. Lanosterol + 3 [Reduced NADPH---hemoprotein reductase] + 3 Oxygen <=> 4,4-Dimethyl-5alpha-cholesta-8,14,24-trien-3beta-ol + Formate + 3 [Oxidized NADPH---hemoprotein reductase] + 4 H2O (R05640, EC 1.14.14.154). Catalysed by sterol 14alpha-demethylase: MCHIJ_20730.
  OPC8-CoA <=> trans-2-Enoyl-OPC8-CoA. OPC8-CoA + FAD <=> trans-2-Enoyl-OPC8-CoA + FADH2 (R07888, EC 1.3.3.6). Catalysed by acyl-CoA oxidase: MCHIJ_31890.
  3-Oxo-OPC8-CoA <=> OPC6-CoA. OPC6-CoA + Acetyl-CoA <=> CoA + 3-Oxo-OPC8-CoA (R07891, EC 2.3.1.16). Catalysed by acetyl-CoA acyltransferase: MCHIJ_07070, ltp1_2, MCHIJ_25850, MCHIJ_28890.
  OPC6-CoA <=> trans-2-Enoyl-OPC6-CoA. OPC6-CoA + FAD <=> trans-2-Enoyl-OPC6-CoA + FADH2 (R07892, EC 1.3.3.6). Catalysed by acyl-CoA oxidase: MCHIJ_31890.
  3-Oxo-OPC6-CoA <=> OPC4-CoA. OPC4-CoA + Acetyl-CoA <=> CoA + 3-Oxo-OPC6-CoA (R07895, EC 2.3.1.16). Catalysed by acetyl-CoA acyltransferase: MCHIJ_07070, ltp1_2, MCHIJ_25850, MCHIJ_28890.
  OPC4-CoA <=> trans-2-Enoyl-OPC4-CoA. OPC4-CoA + FAD <=> trans-2-Enoyl-OPC4-CoA + FADH2 (R07896, EC 1.3.3.6). Catalysed by acyl-CoA oxidase: MCHIJ_31890.
  3-Oxo-OPC4-CoA <=> (+)-7-Isojasmonic acid CoA. (+)-7-Isojasmonic acid CoA + Acetyl-CoA <=> CoA + 3-Oxo-OPC4-CoA (R07899, EC 2.3.1.16). Catalysed by acetyl-CoA acyltransferase: MCHIJ_07070, ltp1_2, MCHIJ_25850, MCHIJ_28890.
  (2S)-Ethylmalonyl-CoA <=> (2R)-Ethylmalonyl-CoA (R09979, EC 5.1.99.1). Catalysed by methylmalonyl-CoA/ethylmalonyl-CoA epimerase: mce.
  2-Oxoglutarate <=> L-Glutamate. L-Glutamate + NADP+ + H2O <=> 2-Oxoglutarate + Ammonia + NADPH + H+ (R00248, EC 1.4.1.13, 1.4.1.4). Catalysed by glutamate dehydrogenase (NADP+): MCHIJ_23990; glutamate synthase (NADPH) large chain: MCHIJ_16000; glutamate synthase (NADPH) small chain: gltD (MCHIJ_16010).
  5'-Methylthioadenosine <=> S-Methyl-5-thio-D-ribose 1-phosphate. 5'-Methylthioadenosine + Orthophosphate <=> Adenine + S-Methyl-5-thio-D-ribose 1-phosphate (R01402, EC 2.4.2.28). Catalysed by 5'-methylthioadenosine phosphorylase: mtnP (MCHIJ_03000); purine-nucleoside/S-methyl-5'-thioadenosine phosphorylase / adenosine deaminase: MCHIJ_34750.
  Cobalt-sirohydrochlorin <=> Cobalt-factor III. Cobalt-sirohydrochlorin + S-Adenosyl-L-methionine <=> Cobalt-factor III + S-Adenosyl-L-homocysteine (R05808, EC 2.1.1.151). Catalysed by precorrin-2 C20-methyltransferase / precorrin-3B C17-methyltransferase: cobIJ.
  Cobalt-precorrin 4 <=> Cobalt-precorrin 5A. Cobalt-precorrin 4 + S-Adenosyl-L-methionine <=> Cobalt-precorrin 5A + S-Adenosyl-L-homocysteine (R05810, EC 2.1.1.271). Catalysed by precorrin-4/cobalt-precorrin-4 C11-methyltransferase: cobM.
  Cobalt-precorrin 6 <=> Cobalt-dihydro-precorrin 6. Cobalt-precorrin 6 + NADH + H+ <=> Cobalt-dihydro-precorrin 6 + NAD+ (R05812, EC 1.3.1.106). Catalysed by precorrin-6A/cobalt-precorrin-6A reductase: MCHIJ_11910.
  Cobalt-dihydro-precorrin 6 <=> Cobalt-precorrin 7. Cobalt-dihydro-precorrin 6 + S-Adenosyl-L-methionine <=> Cobalt-precorrin 7 + S-Adenosyl-L-homocysteine + CO2 (R07774, EC 2.1.1.196). Catalysed by precorrin-6B C5,15-methyltransferase / cobalt-precorrin-6B C5,C15-methyltransferase: cobL.
  Cobalt-precorrin 7 <=> Cobalt-precorrin 8. Cobalt-precorrin 7 + S-Adenosyl-L-methionine <=> Cobalt-precorrin 8 + S-Adenosyl-L-homocysteine (R07775, EC 2.1.1.289). Catalysed by precorrin-6B C5,15-methyltransferase / cobalt-precorrin-6B C5,C15-methyltransferase: cobL.
  Cobalt-precorrin 8 <=> Cobyrinate (R05814, EC 5.4.99.60). Catalysed by precorrin-8X/cobalt-precorrin-8 methylmutase: cobH.
  Cobyrinate <=> Cob(II)yrinate a,c diamide. Cobyrinate + 2 L-Glutamine + 2 ATP + 2 H2O <=> Cob(II)yrinate a,c diamide + 2 L-Glutamate + 2 ADP + 2 Orthophosphate (R05815, EC 6.3.5.11). Catalysed by cobyrinic acid a,c-diamide synthase: cobB_3.
  15-cis-Phytoene <=> all-trans-Phytofluene. 15-cis-Phytoene + Acceptor <=> all-trans-Phytofluene + Reduced acceptor (R09692, EC 1.3.99.28, 1.3.99.29, 1.3.99.31). Catalysed by phytoene desaturase: MCHIJ_49090.
  all-trans-Phytofluene <=> all-trans-zeta-Carotene. all-trans-Phytofluene + Acceptor <=> all-trans-zeta-Carotene + Reduced acceptor (R04787, EC 1.3.99.28, 1.3.99.29, 1.3.99.31). Catalysed by phytoene desaturase: MCHIJ_49090.
  all-trans-zeta-Carotene <=> all-trans-Neurosporene. all-trans-zeta-Carotene + Reduced acceptor + Oxygen <=> all-trans-Neurosporene + 2 H2O + Acceptor (R04798, EC 1.3.99.26, 1.3.99.28, 1.3.99.31). Catalysed by phytoene desaturase: MCHIJ_49090.
  all-trans-Neurosporene <=> Lycopene. all-trans-Neurosporene + Reduced acceptor + Oxygen <=> Lycopene + Acceptor + 2 H2O (R04800, EC 1.3.99.26, 1.3.99.31). Catalysed by phytoene desaturase: MCHIJ_49090.
  Dolichyl phosphate D-mannose + [Protein]-L-serine <=> (Man)1 (Ser/Thr)1. Dolichyl phosphate D-mannose + [Protein]-L-serine <=> Dolichyl phosphate + G13027 (R07620, EC 2.4.1.109). Catalysed by dolichyl-phosphate-mannose-protein mannosyltransferase: MCHIJ_23940.
  5-Aminopentanoate <=> 5-Oxopentanoate. 5-Aminopentanoate + 2-Oxoglutarate <=> 5-Oxopentanoate + L-Glutamate (R02274, EC 2.6.1.48). Catalysed by 4-aminobutyrate aminotransferase / (S)-3-amino-2-methylpropionate transaminase / 5-aminovalerate transaminase: gabT.
  5-Oxopentanoate <=> Glutarate. 5-Oxopentanoate + NAD+ + H2O <=> Glutarate + NADH + H+ (R02401, EC 1.2.1.20). Catalysed by succinate-semialdehyde dehydrogenase / glutarate-semialdehyde dehydrogenase: MCHIJ_23350, MCHIJ_43140.
  L-2-Aminoadipate 6-semialdehyde <=> L-2-Aminoadipate (R13037). Catalysed by L-aminoadipate-semialdehyde dehydrogenase: MCHIJ_50540.
  D-Glycerate <=> 2-Phospho-D-glycerate. D-Glycerate + ATP <=> 2-Phospho-D-glycerate + ADP (R08572, EC 2.7.1.165). Catalysed by glycerate 2-kinase: MCHIJ_44630.
  D-Ribulose 1,5-bisphosphate <=> 2-Phosphoglycolate + 3-Phospho-D-glycerate. D-Ribulose 1,5-bisphosphate + Oxygen <=> 3-Phospho-D-glycerate + 2-Phosphoglycolate (R03140, EC 4.1.1.39). Catalysed by ribulose-bisphosphate carboxylase large chain: cbbL; ribulose-bisphosphate carboxylase small chain: MCHIJ_47220.
  2-Phosphoglycolate <=> Glycolate. 2-Phosphoglycolate + H2O <=> Glycolate + Orthophosphate (R01334, EC 3.1.3.18). Catalysed by phosphoglycolate phosphatase: MCHIJ_33810.
  Glycolate + Oxygen <=> Glyoxylate + Hydrogen peroxide (R00475, EC 1.1.3.15). Catalysed by glycolate dehydrogenase FAD-linked subunit: MCHIJ_27170.
  Malonyl-[acp] methyl ester <=> 3-Ketoglutaryl-[acp] methyl ester. Malonyl-[acp] methyl ester + Malonyl-[acyl-carrier protein] <=> 3-Ketoglutaryl-[acp] methyl ester + CO2 + Acyl-carrier protein (R10115, EC 2.3.1.179). Catalysed by 3-oxoacyl-[acyl-carrier-protein] synthase II: fabF-1.
  3-Ketoglutaryl-[acp] methyl ester <=> 3-Hydroxyglutaryl-[acp] methyl ester. 3-Ketoglutaryl-[acp] methyl ester + NADPH + H+ <=> 3-Hydroxyglutaryl-[acp] methyl ester + NADP+ (R10116, EC 1.1.1.100). Catalysed by 3-oxoacyl-[acyl-carrier protein] reductase: MCHIJ_00140, MCHIJ_01800, MCHIJ_02250, MCHIJ_02300, fabG4, MCHIJ_08690, MCHIJ_09360, MCHIJ_11800, MCHIJ_13670, MCHIJ_19480, fabG_4, MCHIJ_21010, MCHIJ_23200, MCHIJ_27750, MCHIJ_27820, MCHIJ_28870, MCHIJ_44350, MCHIJ_51040, MCHIJ_52550.
  Glutaryl-[acp] methyl ester <=> 3-Ketopimeloyl-[acp] methyl ester. Glutaryl-[acp] methyl ester + Malonyl-[acyl-carrier protein] <=> 3-Ketopimeloyl-[acp] methyl ester + CO2 + Acyl-carrier protein (R10119, EC 2.3.1.179). Catalysed by 3-oxoacyl-[acyl-carrier-protein] synthase II: fabF-1.
  3-Ketopimeloyl-[acp] methyl ester <=> 3-Hydroxypimeloyl-[acp] methyl ester. 3-Ketopimeloyl-[acp] methyl ester + NADPH + H+ <=> 3-Hydroxypimeloyl-[acp] methyl ester + NADP+ (R10120, EC 1.1.1.100). Catalysed by 3-oxoacyl-[acyl-carrier protein] reductase: MCHIJ_00140, MCHIJ_01800, MCHIJ_02250, MCHIJ_02300, fabG4, MCHIJ_08690, MCHIJ_09360, MCHIJ_11800, MCHIJ_13670, MCHIJ_19480, fabG_4, MCHIJ_21010, MCHIJ_23200, MCHIJ_27750, MCHIJ_27820, MCHIJ_28870, MCHIJ_44350, MCHIJ_51040, MCHIJ_52550.
  D-Ribulose 1-phosphate <=> Glycerone phosphate. D-Ribulose 1-phosphate <=> Glycerone phosphate + Glycolaldehyde (R12696, EC 4.1.2.17). Catalysed by L-fuculose-phosphate aldolase: MCHIJ_13950.
  2-Methoxy-6-all-trans-polyprenyl-1,4-benzoquinol <=> 5-Methoxy-2-methyl-3-(all-trans-polyprenyl)benzene-1,4-diol. S-Adenosyl-L-methionine + 2-Methoxy-6-all-trans-polyprenyl-1,4-benzoquinol <=> S-Adenosyl-L-homocysteine + 5-Methoxy-2-methyl-3-(all-trans-polyprenyl)benzene-1,4-diol (R09737, EC 2.1.1.201). Catalysed by demethylmenaquinone methyltransferase / 2-methoxy-6-polyprenyl-1,4-benzoquinol methylase: menG.
  UDP-glucose <=> UDP-glucuronate. UDP-glucose + H2O + 2 NAD+ <=> UDP-glucuronate + 2 NADH + 2 H+ (R00286, EC 1.1.1.22). Catalysed by UDPglucose 6-dehydrogenase: MCHIJ_05810.
  Xylitol <=> D-Xylulose. Xylitol + NAD+ <=> D-Xylulose + NADH + H+ (R01896, EC 1.1.1.14). Catalysed by L-iditol 2-dehydrogenase: MCHIJ_46250.
  4-Methylbenzyl alcohol <=> p-Tolualdehyde. 4-Methylbenzyl alcohol + NAD+ <=> p-Tolualdehyde + NADH + H+ (R05282, EC 1.1.1.90). Catalysed by aryl-alcohol dehydrogenase: MCHIJ_36610, MCHIJ_41180.
  2-Methylbenzyl alcohol <=> 2-Methylbenzaldehyde. 2-Methylbenzyl alcohol + NAD+ <=> 2-Methylbenzaldehyde + NADH + H+ (R05348, EC 1.1.1.90). Catalysed by aryl-alcohol dehydrogenase: MCHIJ_36610, MCHIJ_41180.
  3-Methylbenzyl alcohol <=> 3-Methylbenzaldehyde. 3-Methylbenzyl alcohol + NAD+ <=> 3-Methylbenzaldehyde + NADH + H+ (R05347, EC 1.1.1.90). Catalysed by aryl-alcohol dehydrogenase: MCHIJ_36610, MCHIJ_41180.
  Pyruvate <=> L-Alanine. L-Alanine + 2-Oxoglutarate <=> Pyruvate + L-Glutamate (R00258, EC 2.6.1.2). Catalysed by alanine-synthesizing transaminase: aspC (MCHIJ_05770).
  5,10-Methylenetetrahydromethanopterin <=> 5-Methyl-5,6,7,8-tetrahydromethanopterin. 5,10-Methylenetetrahydromethanopterin + Reduced coenzyme F420 <=> 5-Methyl-5,6,7,8-tetrahydromethanopterin + Coenzyme F420 (R04464, EC 1.5.98.2). Catalysed by 5,10-methylenetetrahydromethanopterin reductase: hmd_2 (MCHIJ_11280).
  (6Z,9Z,12Z,15Z,18Z,21Z)-Tetracosahexaenoyl-CoA => (2E,6Z,9Z,12Z,15Z,18Z,21Z)-Tetracosaheptaenoyl-CoA. (6Z,9Z,12Z,15Z,18Z,21Z)-Tetracosahexaenoyl-CoA + Oxygen <=> (2E,6Z,9Z,12Z,15Z,18Z,21Z)-Tetracosaheptaenoyl-CoA + Hydrogen peroxide (R07934, EC 1.3.3.6). Catalysed by acyl-CoA oxidase: MCHIJ_31890.
  (6Z,9Z,12Z,15Z,18Z)-Tetracosapentaenoyl-CoA => (2E,6Z,9Z,12Z,15Z,18Z)-Tetracosahexaenoyl-CoA. (6Z,9Z,12Z,15Z,18Z)-Tetracosapentaenoyl-CoA + Oxygen <=> (2E,6Z,9Z,12Z,15Z,18Z)-Tetracosahexaenoyl-CoA + Hydrogen peroxide (R07950, EC 1.3.3.6). Catalysed by acyl-CoA oxidase: MCHIJ_31890.
  Anthraniloyl-CoA <=> 2-Methylquinolin-4-ol. Anthraniloyl-CoA + 2 Malonyl-CoA <=> 2-Methylquinolin-4-ol + 3 CO2 + 3 CoA (R12049, EC 2.3.1.-). Catalysed by acyl carrier protein: MCHIJ_03850, acpM (MCHIJ_33650), MCHIJ_47830.
  Indoleglycerol phosphate <=> Indole. Indoleglycerol phosphate <=> Indole + D-Glyceraldehyde 3-phosphate (R02340, EC 4.2.1.20). Catalysed by tryptophan synthase alpha chain: trpA; tryptophan synthase beta chain: trpB.
  Nitric oxide <=> Nitrous oxide. 2 Nitric oxide + 2 Ferrocytochrome c + 2 H+ <=> Nitrous oxide + 2 Ferricytochrome c + H2O (R00294, EC 1.7.2.5). Catalysed by nitric oxide reductase subunit B: MCHIJ_48310.
  Acetate <=> Acetyl-CoA. ATP + Acetate + CoA <=> AMP + Diphosphate + Acetyl-CoA (R00235, EC 6.2.1.1). Catalysed by acetyl-CoA synthetase: MCHIJ_12610, MCHIJ_14500, MCHIJ_18400.
  2-Amino-3-carboxymuconate semialdehyde <=> 2-Aminomuconate semialdehyde. 2-Amino-3-carboxymuconate semialdehyde <=> 2-Aminomuconate semialdehyde + CO2 (R04323, EC 4.1.1.45). Catalysed by aminocarboxymuconate-semialdehyde decarboxylase: MCHIJ_22530, MCHIJ_22560.
  2-Oxo-3-hydroxy-4-phosphobutanoate <=> O-Phospho-4-hydroxy-L-threonine. O-Phospho-4-hydroxy-L-threonine + 2-Oxoglutarate <=> 2-Oxo-3-hydroxy-4-phosphobutanoate + L-Glutamate (R05085, EC 2.6.1.52). Catalysed by phosphoserine aminotransferase: serC.
  Pyridoxine phosphate <=> Pyridoxal phosphate. Pyridoxine phosphate + Oxygen <=> Hydrogen peroxide + Pyridoxal phosphate (R00278, EC 1.4.3.5). Catalysed by pyridoxamine 5'-phosphate oxidase: pdxH (MCHIJ_22700).
  L-4-Hydroxyphenylglycine + L-Arginine + L-Serine <=> Nocardicin G. 5 ATP + 3 L-4-Hydroxyphenylglycine + L-Arginine + L-Serine + H2O <=> 5 AMP + 5 Diphosphate + Nocardicin G + L-4-Hydroxyphenylglycyl-L-arginine (R10880). Catalysed by MbtH protein: MCHIJ_31620.
  Thiamin monophosphate <=> Thiamine. Thiamin monophosphate + H2O <=> Thiamine + Orthophosphate (R02135, EC 3.1.3.100). Catalysed by ribosome biogenesis GTPase / thiamine phosphate phosphatase: MCHIJ_49860.
  2-trans,6-trans-Farnesal <=> Farnesoic acid. 2-trans,6-trans-Farnesal + NAD+ + H2O <=> Farnesoic acid + NADH + H+ (R08146, EC 1.2.1.3). Catalysed by aldehyde dehydrogenase (NAD+): MCHIJ_07060, MCHIJ_08290, MCHIJ_10580, MCHIJ_11470, MCHIJ_13890, MCHIJ_20770, MCHIJ_21110, MCHIJ_29100, MCHIJ_37270, MCHIJ_37890, MCHIJ_41190, MCHIJ_50540, MCHIJ_50760, MCHIJ_50770.
  E-Phenylitaconyl-CoA <=> (2S)-[(R)-Hydroxy(phenyl)methyl]succinyl-CoA. E-Phenylitaconyl-CoA + H2O <=> (2S)-[(R)-Hydroxy(phenyl)methyl]succinyl-CoA (R05599, EC 4.2.1.180). Catalysed by (E)-benzylidenesuccinyl-CoA hydratase: paaG_1 (MCHIJ_11390).
  Maleic acid <=> Fumarate (R01087, EC 5.2.1.1). Catalysed by maleate isomerase: MCHIJ_16790.
  L-Threonine <=> 2-Oxobutanoate. L-Threonine <=> 2-Oxobutanoate + Ammonia (R00996, EC 4.3.1.19). Catalysed by threonine dehydratase: ilvA (MCHIJ_40730).
  L-Cystathionine <=> L-Cysteine. L-Cystathionine + H2O <=> L-Cysteine + Ammonia + 2-Oxobutanoate (R01001, EC 4.4.1.1). Catalysed by cystathionine gamma-lyase: MCHIJ_45820.
  (2R)-3-Sulfolactate <=> 3-Sulfopyruvate. (2R)-3-Sulfolactate + NAD+ <=> 3-Sulfopyruvate + NADH + H+ (R07136, EC 1.1.1.37). Catalysed by malate dehydrogenase: mdh.
  Sedoheptulose 7-phosphate <=> D-glycero-beta-D-manno-Heptose 7-phosphate (R05645, EC 5.3.1.28). Catalysed by D-sedoheptulose 7-phosphate isomerase: gmhA (MCHIJ_47070).
  Homogentisate <=> 4-Maleylacetoacetate. Homogentisate + Oxygen <=> 4-Maleylacetoacetate (R02519, EC 1.13.11.5). Catalysed by homogentisate 1,2-dioxygenase: hmgA (MCHIJ_48100).
  Propanoyl-CoA <=> Propenoyl-CoA. Propanoyl-CoA + Oxygen <=> Propenoyl-CoA + Hydrogen peroxide (R12356, EC 1.3.3.6). Catalysed by acyl-CoA oxidase: MCHIJ_31890.
  3-Oxopropanoate <=> Acetyl-CoA. 3-Oxopropanoate + CoA + NAD+ <=> Acetyl-CoA + CO2 + NADH + H+ (R00705, EC 1.2.1.18, 1.2.1.27). Catalysed by malonate-semialdehyde dehydrogenase (acetylating) / methylmalonate-semialdehyde dehydrogenase: mmsA_1 (MCHIJ_00710), mmsA_2 (MCHIJ_14000), mmsA_3 (MCHIJ_29700).
  3-Oxopropanoate <=> Acetyl-CoA. 3-Oxopropanoate + CoA + NADP+ <=> Acetyl-CoA + CO2 + NADPH + H+ (R00706, EC 1.2.1.18). Catalysed by malonate-semialdehyde dehydrogenase (acetylating) / methylmalonate-semialdehyde dehydrogenase: mmsA_1, mmsA_2, mmsA_3.
  O-Phospho-L-homoserine <=> L-Threonine. O-Phospho-L-homoserine + H2O <=> L-Threonine + Orthophosphate (R01466, EC 4.2.3.1). Catalysed by threonine synthase: thrC (MCHIJ_27920), MCHIJ_38180.
  2-Hydroxycyclohexane-1-carbonyl-CoA <=> 2-Oxocyclohexane-1-carbonyl-CoA. 2-Hydroxycyclohexane-1-carbonyl-CoA + NAD+ <=> 2-Oxocyclohexane-1-carbonyl-CoA + NADH + H+ (R05582, EC 1.1.1.-). Catalysed by 2-hydroxycyclohexanecarboxyl-CoA dehydrogenase: MCHIJ_05090, MCHIJ_09950, fabG_2 (MCHIJ_12550), MCHIJ_13400, MCHIJ_14370, MCHIJ_28650.
  Ascorbate <=> L-Ascorbate 6-phosphate. Protein N(pi)-phospho-L-histidine + Ascorbate <=> Protein histidine + L-Ascorbate 6-phosphate (R07671, EC 2.7.1.194). Catalysed by ascorbate PTS system EIIA or EIIAB component: MCHIJ_51430; ascorbate PTS system EIIC component: ulaA (MCHIJ_51440).
  L-Serine <=> Pyruvate. L-Serine <=> Pyruvate + Ammonia (R00220, EC 4.3.1.19). Catalysed by threonine dehydratase: ilvA.
  3-Aminopropanal <=> beta-Alanine. 3-Aminopropanal + NAD+ + H2O <=> beta-Alanine + NADH + H+ (R00904, EC 1.2.1.3). Catalysed by aldehyde dehydrogenase (NAD+): MCHIJ_07060, MCHIJ_08290, MCHIJ_10580, MCHIJ_11470, MCHIJ_13890, MCHIJ_20770, MCHIJ_21110, MCHIJ_29100, MCHIJ_37270, MCHIJ_37890, MCHIJ_41190, MCHIJ_50540, MCHIJ_50760, MCHIJ_50770.
  8-Amino-7-(carboxyamino)nonanoate <=> Dethiobiotin. 8-Amino-7-(carboxyamino)nonanoate + ATP <=> Dethiobiotin + ADP + Orthophosphate (R12934, EC 6.3.3.3). Catalysed by dethiobiotin synthetase: bioD.
  1D-myo-Inositol 3-phosphate <=> myo-Inositol. 1D-myo-Inositol 3-phosphate + H2O <=> myo-Inositol + Orthophosphate (R01187, EC 3.1.3.25). Catalysed by myo-inositol-1(or 4)-monophosphatase: impA (MCHIJ_40490), suhB (MCHIJ_43680).
